Generated by homology with MetaCyc database (JunGeng/Microbiota-D3): superpathway of nicotine biosynthesis
Organism: Alistipes sp. HGB5
3 reactions and 3 genes.

- L-aspartate + oxygen → hydrogen peroxide + 2-iminosuccinate + H+ in the system. L-aspartate oxidase (EC 1.4.3.16), encoded by WP_009597151.1.
- glycerone phosphate + 2-iminosuccinate → phosphate + quinolinate + 2 H2O in the system. quinolinate synthase (EC 2.5.1.72), encoded by WP_009598433.1.
- 2 H+ + 5-phospho-alpha-D-ribose 1-diphosphate + quinolinate → CO2 + beta-nicotinate D-ribonucleotide + diphosphate in the system. quinolinate phosphoribosyl transferase (decarboxylating);quinolinate phosphoribosyltransferase (decarboxylating);nicotinate-nucleotide pyrophosphorylase (EC 2.4.2.19), encoded by WP_009597398.1.

Genes: WP_009597151.1, WP_009597398.1, WP_009598433.1